Pathway: 2-Oxocarboxylic acid metabolism - Neurospora crassa
KEGG pathway ncr01210
Organism: Neurospora crassa (Eukaryotes > Fungi > Ascomycetes > Sordariomycetes)
The steps and any description are KEGG's general ones. This genome's genes are matched to them by orthology.
Class: Pathway map

2-Oxocarboxylic acids, also called 2-oxo acids and alpha-keto acids, are the most elementary set of metabolites that includes pyruvate (2-oxopropanoate), 2-oxobutanoate, oxaloacetate (2-oxosuccinate) and 2-oxoglutarate. This diagram illustrates the architecture of chain extension and modification reaction modules for 2-oxocarboxylic acids. The chain extension module RM001 is a tricarboxylic pathway where acetyl-CoA derived carbon is used to extend the chain length by one. The chain modification modules RM002 (including RM032) and RM033, together with a reductive amination step (RC00006 or RC00036), generate basic and branched-chain amino acids, respectively. The modification module RM030 is used in the biosynthesis of glucosinolates, a class of plant secondary metabolites, for conversion to oxime followed by addition of thio-glucose moiety. Furthermore, the chain extension from 2-oxoadipate to 2-oxosuberate is followed by coenzyme B biosynthesis in methonogenic archaea.

Valine/isoleucine biosynthesis, pyruvate => valine / 2-oxobutanoate => isoleucine (module M00019, complete in this genome):
1) Pyruvate => (S)-2-Acetolactate. (S)-2-Acetolactate + CO2 <=> 2 Pyruvate (R00226, EC 2.2.1.6). Catalysed by acetolactate synthase I/II/III large subunit: NCU07982; acetolactate synthase I/III small subunit: ilv-4 (NCU01666).
2) (S)-2-Acetolactate <=> 3-Hydroxy-3-methyl-2-oxobutanoic acid (R05071, EC 1.1.1.86). Catalysed by ketol-acid reductoisomerase: ilv-2 (NCU03608).
3) 3-Hydroxy-3-methyl-2-oxobutanoic acid => (R)-2,3-Dihydroxy-3-methylbutanoate. (R)-2,3-Dihydroxy-3-methylbutanoate + NADP+ <=> 3-Hydroxy-3-methyl-2-oxobutanoic acid + NADPH + H+ (R04440, EC 1.1.1.86). Catalysed by ketol-acid reductoisomerase: ilv-2.
* Alternative to steps 2-3: (S)-2-Acetolactate => (R)-2,3-Dihydroxy-3-methylbutanoate. (R)-2,3-Dihydroxy-3-methylbutanoate + NADP+ <=> (S)-2-Acetolactate + NADPH + H+ (R04439, EC 1.1.1.86). Catalysed by ketol-acid reductoisomerase: ilv-2.
4) (R)-2,3-Dihydroxy-3-methylbutanoate => 3-Methyl-2-oxobutanoic acid. (R)-2,3-Dihydroxy-3-methylbutanoate <=> 3-Methyl-2-oxobutanoic acid + H2O (R04441, EC 4.2.1.9). Catalysed by dihydroxy-acid dehydratase: NCU04579, NCU05683.
5) 3-Methyl-2-oxobutanoic acid <=> L-Valine. L-Valine + 2-Oxoglutarate <=> 3-Methyl-2-oxobutanoic acid + L-Glutamate (R01214, EC 2.6.1.42). Catalysed by branched-chain amino acid aminotransferase: NCU00792, NCU04292, ilv-6 (NCU04754).
6) New starting compound: 2-Oxobutanoate => (S)-2-Aceto-2-hydroxybutanoate. Pyruvate + 2-Oxobutanoate <=> (S)-2-Aceto-2-hydroxybutanoate + CO2 (R08648, EC 2.2.1.6). Catalysed by acetolactate synthase I/II/III large subunit: NCU07982; acetolactate synthase I/III small subunit: ilv-4.
7) (S)-2-Aceto-2-hydroxybutanoate <=> (R)-3-Hydroxy-3-methyl-2-oxopentanoate (R05069, EC 1.1.1.86). Catalysed by ketol-acid reductoisomerase: ilv-2.
8) (R)-3-Hydroxy-3-methyl-2-oxopentanoate => (R)-2,3-Dihydroxy-3-methylpentanoate. (R)-2,3-Dihydroxy-3-methylpentanoate + NADP+ <=> (R)-3-Hydroxy-3-methyl-2-oxopentanoate + NADPH + H+ (R05068, EC 1.1.1.86). Catalysed by ketol-acid reductoisomerase: ilv-2.
9) (R)-2,3-Dihydroxy-3-methylpentanoate => (S)-3-Methyl-2-oxopentanoic acid. (R)-2,3-Dihydroxy-3-methylpentanoate <=> (S)-3-Methyl-2-oxopentanoic acid + H2O (R05070, EC 4.2.1.9). Catalysed by dihydroxy-acid dehydratase: NCU04579, NCU05683.
10) (S)-3-Methyl-2-oxopentanoic acid <=> L-Isoleucine. L-Isoleucine + 2-Oxoglutarate <=> (S)-3-Methyl-2-oxopentanoic acid + L-Glutamate (R02199, EC 2.6.1.42). Catalysed by branched-chain amino acid aminotransferase: NCU00792, NCU04292, ilv-6.

Citrate cycle, first carbon oxidation, oxaloacetate => 2-oxoglutarate (module M00010, complete in this genome):
1) Oxaloacetate + Acetyl-CoA => Citrate. Citrate + CoA <=> Acetyl-CoA + H2O + Oxaloacetate (R00351, EC 2.3.3.1). Catalysed by citrate synthase: cit-1 (NCU01692).
2) Citrate => Isocitrate. Citrate <=> cis-Aconitate + H2O (R01325, EC 4.2.1.3). Catalysed by aconitate hydratase: tca-3 (NCU02366). Then: Isocitrate <=> cis-Aconitate + H2O (R01900, EC 4.2.1.3). Catalysed by aconitate hydratase: tca-3. Alternatively: Citrate <=> Isocitrate (R01324, EC 4.2.1.3). Catalysed by aconitate hydratase: tca-3.
3) Isocitrate => 2-Oxoglutarate. Isocitrate + NADP+ <=> Oxalosuccinate + NADPH + H+ (R01899, EC 1.1.1.42). Catalysed by isocitrate dehydrogenase: tca-5 (NCU03857). Then: Oxalosuccinate <=> 2-Oxoglutarate + CO2 (R00268, EC 1.1.1.42). Catalysed by isocitrate dehydrogenase: tca-5. Alternatively: Isocitrate + NADP+ <=> 2-Oxoglutarate + CO2 + NADPH + H+ (R00267, EC 1.1.1.42). Catalysed by isocitrate dehydrogenase: tca-5. Alternatively: Isocitrate + NAD+ <=> 2-Oxoglutarate + CO2 + NADH + H+ (R00709, EC 1.1.1.41). Catalysed by isocitrate dehydrogenase (NAD+): tca-6 (NCU00775), tca-4 (NCU07697).

Ornithine biosynthesis, glutamate => ornithine (module M00028, complete in this genome):
1) L-Glutamate => N-Acetyl-L-glutamate. Acetyl-CoA + L-Glutamate <=> CoA + N-Acetyl-L-glutamate (R00259, EC 2.3.1.1). Catalysed by amino-acid N-acetyltransferase: arg-14 (NCU07682); glutamate N-acetyltransferase / amino-acid N-acetyltransferase: arg-4 (NCU10468).
2) N-Acetyl-L-glutamate => N-Acetyl-L-glutamate 5-phosphate. ATP + N-Acetyl-L-glutamate <=> ADP + N-Acetyl-L-glutamate 5-phosphate (R02649, EC 2.7.2.8). Catalysed by N-acetyl-gamma-glutamyl-phosphate reductase / acetylglutamate kinase: arg-6 (NCU00567).
3) N-Acetyl-L-glutamate 5-phosphate => N-Acetyl-L-glutamate 5-semialdehyde. N-Acetyl-L-glutamate 5-semialdehyde + Orthophosphate + NADP+ <=> N-Acetyl-L-glutamate 5-phosphate + NADPH + H+ (R03443, EC 1.2.1.38). Catalysed by N-acetyl-gamma-glutamyl-phosphate reductase / acetylglutamate kinase: arg-6.
4) N-Acetyl-L-glutamate 5-semialdehyde => N-Acetylornithine. N-Acetylornithine + 2-Oxoglutarate <=> N-Acetyl-L-glutamate 5-semialdehyde + L-Glutamate (R02283, EC 2.6.1.11). Catalysed by acetylornithine aminotransferase: arg-5 (NCU05410).
5) N-Acetylornithine => L-Ornithine. N-Acetylornithine + H2O <=> Acetate + L-Ornithine (R00669, EC 3.5.1.16). Catalysed by acetylornithine deacetylase: NCU02227. Alternatively: N-Acetylornithine + L-Glutamate <=> L-Ornithine + N-Acetyl-L-glutamate (R02282, EC 2.3.1.35). Catalysed by glutamate N-acetyltransferase / amino-acid N-acetyltransferase: arg-4.

Lysine biosynthesis, 2-oxoglutarate => 2-oxoadipate (module M00433, complete in this genome):
1) 2-Oxoglutarate + Acetyl-CoA => (R)-2-Hydroxybutane-1,2,4-tricarboxylate. Acetyl-CoA + H2O + 2-Oxoglutarate <=> (R)-2-Hydroxybutane-1,2,4-tricarboxylate + CoA (R00271, EC 2.3.3.14). Catalysed by homocitrate synthase: lys-5 (NCU05526).
2) (R)-2-Hydroxybutane-1,2,4-tricarboxylate => (Z)-But-1-ene-1,2,4-tricarboxylate. (R)-2-Hydroxybutane-1,2,4-tricarboxylate <=> (Z)-But-1-ene-1,2,4-tricarboxylate + H2O (R03444, EC 4.2.1.-). Catalysed by homoaconitase: NCU04280.
3) (Z)-But-1-ene-1,2,4-tricarboxylate => Homoisocitrate. Homoisocitrate <=> (Z)-But-1-ene-1,2,4-tricarboxylate + H2O (R04371, EC 4.2.1.36). Catalysed by homoaconitate hydratase: lys-6 (NCU08898).
4) Homoisocitrate => 2-Oxoadipate. Homoisocitrate + NAD+ <=> 2-Oxoadipate + CO2 + NADH + H+ (R01934, EC 1.1.1.87). Catalysed by homoisocitrate dehydrogenase: lys-7 (NCU02954).

Leucine biosynthesis, 2-oxoisovalerate => 2-oxoisocaproate (module M00432, complete in this genome):
1) 3-Methyl-2-oxobutanoic acid + Acetyl-CoA => alpha-Isopropylmalate. alpha-Isopropylmalate + CoA <=> Acetyl-CoA + 3-Methyl-2-oxobutanoic acid + H2O (R01213, EC 2.3.3.13). Catalysed by 2-isopropylmalate synthase: leu-4 (NCU02010).
2) alpha-Isopropylmalate => (2R,3S)-3-Isopropylmalate. alpha-Isopropylmalate <=> 2-Isopropylmaleate + H2O (R03968, EC 4.2.1.33). Catalysed by 3-isopropylmalate dehydratase: leu-2 (NCU04385). Then: (2R,3S)-3-Isopropylmalate <=> 2-Isopropylmaleate + H2O (R04001, EC 4.2.1.33). Catalysed by 3-isopropylmalate dehydratase: leu-2.
3) (2R,3S)-3-Isopropylmalate => 4-Methyl-2-oxopentanoate. (2R,3S)-3-Isopropylmalate + NAD+ <=> (2S)-2-Isopropyl-3-oxosuccinate + NADH + H+ (R04426, EC 1.1.1.85). Catalysed by 3-isopropylmalate dehydrogenase: leu-1 (NCU06232). Then: 4-Methyl-2-oxopentanoate + CO2 <=> (2S)-2-Isopropyl-3-oxosuccinate (R01652). Non-enzymatic.

Further reactions:
* D-erythro-3-Methylmalate => 2-Oxobutanoate. 2-Oxobutanoate + CO2 + NADH + H+ <=> D-erythro-3-Methylmalate + NAD+ (R00994, EC 1.1.1.85). Catalysed by 3-isopropylmalate dehydrogenase: leu-1.
* L-Aspartate => 4-Phospho-L-aspartate. ATP + L-Aspartate <=> ADP + 4-Phospho-L-aspartate (R00480, EC 2.7.2.4). Catalysed by aspartate kinase: NCU04118.
* 4-Phospho-L-aspartate => L-Aspartate 4-semialdehyde. L-Aspartate 4-semialdehyde + Orthophosphate + NADP+ <=> 4-Phospho-L-aspartate + NADPH + H+ (R02291, EC 1.2.1.11). Catalysed by aspartate-semialdehyde dehydrogenase: hom-1 (NCU00554).
* 2-Oxoglutarate <=> L-Glutamate. L-Alanine + 2-Oxoglutarate <=> Pyruvate + L-Glutamate (R00258, EC 2.6.1.2). Catalysed by alanine transaminase: ala (NCU03973).
* Links 2-Oxoglutarate + L-Phenylalanine and L-Glutamate + Phenylpyruvate. L-Phenylalanine + 2-Oxoglutarate <=> Phenylpyruvate + L-Glutamate (R00694, EC 2.6.1.1, 2.6.1.5, 2.6.1.57). Catalysed by aromatic amino acid aminotransferase I / 2-aminoadipate transaminase: NCU09116; aspartate aminotransferase, cytoplasmic: NCU07941; aspartate aminotransferase, mitochondrial: NCU08411.
* Links 2-Oxoglutarate + L-Tyrosine and L-Glutamate + 3-(4-Hydroxyphenyl)pyruvate. L-Tyrosine + 2-Oxoglutarate <=> 3-(4-Hydroxyphenyl)pyruvate + L-Glutamate (R00734, EC 2.6.1.1, 2.6.1.5, 2.6.1.57). Catalysed by aromatic amino acid aminotransferase I / 2-aminoadipate transaminase: NCU09116; aspartate aminotransferase, cytoplasmic: NCU07941; aspartate aminotransferase, mitochondrial: NCU08411.
* 2-Oxoglutarate => Succinyl-CoA. 2-Oxoglutarate + CoA + NAD+ <=> Succinyl-CoA + CO2 + NADH + H+ (R08549, EC 1.2.1.105). Catalysed by 2-oxoglutarate dehydrogenase E1 component: tca-7 (NCU05425); dihydrolipoyl dehydrogenase: NCU02407; 2-oxoglutarate dehydrogenase E2 component (dihydrolipoamide succinyltransferase): NCU02438.
* Homoisocitrate => Oxaloglutarate. Homoisocitrate + NAD+ <=> Oxaloglutarate + NADH + H+ (R04862, EC 1.1.1.87). Catalysed by homoisocitrate dehydrogenase: lys-7.
* Oxaloglutarate => 2-Oxoadipate. Oxaloglutarate <=> 2-Oxoadipate + CO2 (R01936, EC 1.1.1.87). Catalysed by homoisocitrate dehydrogenase: lys-7.
* 2-Oxoadipate => Glutaryl-CoA. 2-Oxoadipate + CoA + NAD+ <=> Glutaryl-CoA + CO2 + NADH + H+ (R01933, EC 1.2.1.-). Catalysed by dihydrolipoyl dehydrogenase: NCU02407; 2-oxoglutarate dehydrogenase E2 component (dihydrolipoamide succinyltransferase): NCU02438.
* 2-Oxoadipate <=> L-2-Aminoadipate. L-2-Aminoadipate + 2-Oxoglutarate <=> 2-Oxoadipate + L-Glutamate (R01939, EC 2.6.1.39). Catalysed by aromatic amino acid aminotransferase I / 2-aminoadipate transaminase: NCU09116.
* Pyruvate => Acetyl-CoA. Pyruvate + CoA + NAD+ <=> Acetyl-CoA + CO2 + NADH + H+ (R00209, EC 1.2.1.104). Catalysed by pyruvate dehydrogenase E1 component subunit alpha: ace-2 (NCU06482); pyruvate dehydrogenase E1 component subunit beta: ace-3 (NCU03004); dihydrolipoyl dehydrogenase: NCU02407; pyruvate dehydrogenase E2 component (dihydrolipoyllysine-residue acetyltransferase): ace-4 (NCU07659).
* 3-Methyl-2-oxobutanoic acid => 2-Methylpropanoyl-CoA. 3-Methyl-2-oxobutanoic acid + CoA + NAD+ <=> 2-Methylpropanoyl-CoA + CO2 + NADH + H+ (R01210, EC 1.2.1.25). Catalysed by 2-oxoisovalerate dehydrogenase E1 component subunit alpha: NCU09864; 2-oxoisovalerate dehydrogenase E1 component subunit beta: NCU03913; dihydrolipoyl dehydrogenase: NCU02407; 2-oxoisovalerate dehydrogenase E2 component (dihydrolipoyl transacylase): NCU02704.
* 2-Oxobutanoate <=> (S)-2-Aminobutanoate. (S)-2-Aminobutanoate + 2-Oxoglutarate <=> 2-Oxobutanoate + L-Glutamate (R10991, EC 2.6.1.42). Catalysed by branched-chain amino acid aminotransferase: NCU00792, NCU04292, ilv-6.
* (S)-3-Methyl-2-oxopentanoic acid => (S)-2-Methylbutanoyl-CoA. (S)-3-Methyl-2-oxopentanoic acid + CoA + NAD+ <=> (S)-2-Methylbutanoyl-CoA + CO2 + NADH + H+ (R03171, EC 1.2.1.25). Catalysed by 2-oxoisovalerate dehydrogenase E1 component subunit alpha: NCU09864; 2-oxoisovalerate dehydrogenase E1 component subunit beta: NCU03913; dihydrolipoyl dehydrogenase: NCU02407; 2-oxoisovalerate dehydrogenase E2 component (dihydrolipoyl transacylase): NCU02704.
* Oxaloacetate <=> L-Aspartate. L-Aspartate + 2-Oxoglutarate <=> Oxaloacetate + L-Glutamate (R00355, EC 2.6.1.1). Catalysed by aspartate aminotransferase, cytoplasmic: NCU07941; aspartate aminotransferase, mitochondrial: NCU08411.
* alpha-Isopropylmalate => (2R,3S)-3-Isopropylmalate. (2R,3S)-3-Isopropylmalate <=> alpha-Isopropylmalate (R10170, EC 4.2.1.33). Catalysed by 3-isopropylmalate dehydratase: leu-2.
* (2R,3S)-3-Isopropylmalate => 4-Methyl-2-oxopentanoate. (2R,3S)-3-Isopropylmalate + NAD+ <=> 4-Methyl-2-oxopentanoate + CO2 + NADH + H+ (R10052, EC 1.1.1.85). Catalysed by 3-isopropylmalate dehydrogenase: leu-1.
* 4-Methyl-2-oxopentanoate <=> L-Leucine. L-Leucine + 2-Oxoglutarate <=> 4-Methyl-2-oxopentanoate + L-Glutamate (R01090, EC 2.6.1.42). Catalysed by branched-chain amino acid aminotransferase: NCU00792, NCU04292, ilv-6.
* 4-Methyl-2-oxopentanoate => 3-Methylbutanoyl-CoA. 4-Methyl-2-oxopentanoate + CoA + NAD+ <=> 3-Methylbutanoyl-CoA + CO2 + NADH + H+ (R01651, EC 1.2.1.25). Catalysed by 2-oxoisovalerate dehydrogenase E1 component subunit alpha: NCU09864; 2-oxoisovalerate dehydrogenase E1 component subunit beta: NCU03913; dihydrolipoyl dehydrogenase: NCU02407; 2-oxoisovalerate dehydrogenase E2 component (dihydrolipoyl transacylase): NCU02704.
* L-Alanine <=> Pyruvate. L-Alanine + Glyoxylate <=> Pyruvate + Glycine (R00369, EC 2.6.1.44). Catalysed by alanine-glyoxylate transaminase / serine-glyoxylate transaminase / serine-pyruvate transaminase: NCU01821.
* Links 2-Oxo-5-methylthiopentanoic acid and Homomethionine. 2-Oxo-5-methylthiopentanoic acid + L-Amino acid <=> Homomethionine + 2-Oxo acid (R08622, EC 2.6.1.-). Catalysed by branched-chain amino acid aminotransferase: NCU00792, NCU04292, ilv-6.
* Links 2-Oxo-6-methylthiohexanoic acid and Dihomomethionine. 2-Oxo-6-methylthiohexanoic acid + L-Amino acid <=> Dihomomethionine + 2-Oxo acid (R08626, EC 2.6.1.-). Catalysed by branched-chain amino acid aminotransferase: NCU00792, NCU04292, ilv-6.

Modules complete in this genome:
* Valine/isoleucine biosynthesis, pyruvate => valine / 2-oxobutanoate => isoleucine (M00019)
* Ornithine biosynthesis, glutamate => ornithine (M00028)
* Citrate cycle, first carbon oxidation, oxaloacetate => 2-oxoglutarate (M00010)
* Citrate cycle, second carbon oxidation, 2-oxoglutarate => oxaloacetate (M00011)
* Lysine biosynthesis, 2-oxoglutarate => 2-oxoadipate (M00433)
* Leucine biosynthesis, 2-oxoisovalerate => 2-oxoisocaproate (M00432)
* Pyruvate oxidation, pyruvate => acetyl-CoA (M00307)
